Glycerophospholipid metabolism in Corynebacterium argentoratense DSM 44202
Subsystem of 1348662.3 (emmamglass/PATHGENN), a genome-scale metabolic model of Corynebacterium argentoratense DSM 44202. It holds 12 reactions and 11 genes.
The model file names no subsystems; reactions are grouped by the subsystem or pathway that their identifiers have in BiGG, VMH, KEGG or MetaCyc, so a group may be only a fragment of its pathway.
The model names genes by KEGG entries, such as lbi:LEPBI_I2554. These are probably homologs, not this organism's own genes.

reaction | equation | compartment | EC | gene rule | PMID
rxn06090_c: Phsophatidyl-L-serine carboxy-lyase | ps_BS + H+ ⇌ CO2 + Phosphatidylethanolamine | cytosol | 4.1.1.65 | lbi:LEPBI_I2554 or lbj:LBJ_1632 | -
rxn06091_c: S-Adenosyl-L-methionine:phosphatidylethanolamine N-methyltransferase | Phosphatidylethanolamine + S-Adenosyl-L-methionine ⇌ Phosphatidyl-N-methylethanolamine + S-Adenosyl-homocysteine + H+ | cytosol | 2.1.1.17 | kna:B0W47_13215 | -
rxn32753_c: S-Adenosyl-L-Methionine:Phosphatidyl-N-Dimethylethanolamine N-Methyltransferase | Phosphatidyl-N-dimethylethanolamine + S-Adenosyl-L-methionine ⇌ Lecithin + S-Adenosyl-homocysteine + H+ | cytosol | 2.1.1.71 | kna:B0W47_13215 | -
rxn33063_c: Phosphatidyl-N-Methylethanolamine N-Methyltransferase | S-Adenosyl-L-methionine + Phosphatidyl-N-methylethanolamine ⇌ S-Adenosyl-homocysteine + H+ + Phosphatidyl-N-dimethylethanolamine | cytosol | 2.1.1.71 | kna:B0W47_13215 | -
rxn05963_c: Phosphatidylcholine phosphatidohydrolase | H2O + Lecithin ⇌ Choline + H+ + 1,2-diacyl-sn-glycerol 3-phosphate | cytosol | 3.1.4.4 | aal:EP13_15830 | -
rxn06043_c: CTP:phosphatidate cytidyltransferase | 1,2-diacyl-sn-glycerol 3-phosphate + CTP ⇌ PPi + CDP-diacylglycerol | cytosol | 2.7.7.41 | spib:G8759_14440 or caz:CARG_06010 | -
rxn06045_c: CDPdiacylglycerol:sn-glycerol-3-phosphate 3-phosphatidyltransferase | Glycerol-3-phosphate + CDP-diacylglycerol ⇌ CMP + Phosphatidylglycerophosphate + H+ | cytosol | 2.7.8.5 | caz:CARG_05445 or caz:CARG_05775 | -
rxn06086_c: Phosphatidylethanolamine phosphatidohydrolase | H2O + Phosphatidylethanolamine ⇌ H+ + Aminoethanol + 1,2-diacyl-sn-glycerol 3-phosphate | cytosol | 3.1.4.4 | aal:EP13_15830 | -
rxn37873_c: 1.1.1.8-RXN | NAD + Glycerol-3-phosphate ⇌ NADH + H+ + Glycerone-phosphate | cytosol | 1.1.1.8, 1.1.1.94 | caz:CARG_04170 | -
rxn31786_c: Glycerol-3-Phosphate Dehydrogenase (Nad(P)+)-(Nadp) | NADP + Glycerol-3-phosphate ⇌ NADPH + H+ + Glycerone-phosphate | cytosol | 1.1.1.94 | caz:CARG_04170 | -
rxn07267_c: cardiolipin synthase | 2 Phosphatidylglycerol ⇌ Cardiolipin + Glycerol | cytosol | 2.7.8.- | caz:CARG_08845 or xph:XppCFBP6546_13635 | -
rxn00621_c: CTP:sn-glycerol-3-phosphate cytidylyltransferase | CTP + Glycerol-3-phosphate ⇌ CDPglycerol + PPi | cytosol | 2.7.7.39 | - | -